A KEGG organism pathway
Organism: Coxiella burnetii RSA 493 (Prokaryotes > Bacteria > other Gammaproteobacteria > Coxiella)
Genes are placed on KEGG's reference pathway by orthology. The organism may not use every step.

## Reaction sequence 1 (genes listed for only part of it)
(1) L-Aspartate => 4-Phospho-L-aspartate. ATP + L-Aspartate <=> ADP + 4-Phospho-L-aspartate (R00480, EC 2.7.2.4). Catalysed by aspartate kinase: CBU_1051.
(2) 4-Phospho-L-aspartate => L-Aspartate 4-semialdehyde. L-Aspartate 4-semialdehyde + Orthophosphate + NADP+ <=> 4-Phospho-L-aspartate + NADPH + H+ (R02291, EC 1.2.1.11). Catalysed by aspartate-semialdehyde dehydrogenase: asd (CBU_0875).
(3) L-Aspartate 4-semialdehyde => (2S,4S)-4-Hydroxy-2,3,4,5-tetrahydrodipicolinate. L-Aspartate 4-semialdehyde + Pyruvate <=> (2S,4S)-4-Hydroxy-2,3,4,5-tetrahydrodipicolinate + H2O (R10147, EC 4.3.3.7). Catalysed by 4-hydroxy-tetrahydrodipicolinate synthase: dapA (CBU_1222).
(4) (2S,4S)-4-Hydroxy-2,3,4,5-tetrahydrodipicolinate => 2,3,4,5-Tetrahydrodipicolinate. 2,3,4,5-Tetrahydrodipicolinate + NAD+ + H2O <=> (2S,4S)-4-Hydroxy-2,3,4,5-tetrahydrodipicolinate + NADH + H+ (R04198, EC 1.17.1.8). Catalysed by 4-hydroxy-tetrahydrodipicolinate reductase: dapB (CBU_1709). Alternatively: 2,3,4,5-Tetrahydrodipicolinate + NADP+ + H2O <=> (2S,4S)-4-Hydroxy-2,3,4,5-tetrahydrodipicolinate + NADPH + H+ (R04199, EC 1.17.1.8). Catalysed by 4-hydroxy-tetrahydrodipicolinate reductase: dapB.
(5) 2,3,4,5-Tetrahydrodipicolinate => N-Succinyl-2-L-amino-6-oxoheptanedioate. Succinyl-CoA + 2,3,4,5-Tetrahydrodipicolinate + H2O <=> CoA + N-Succinyl-2-L-amino-6-oxoheptanedioate (R04365, EC 2.3.1.117). Catalysed by 2,3,4,5-tetrahydropyridine-2,6-dicarboxylate N-succinyltransferase: dapD (CBU_0667).
(6) N-Succinyl-2-L-amino-6-oxoheptanedioate <=> N-Succinyl-LL-2,6-diaminoheptanedioate. Reaction R04475. No gene is listed for this step.
(7) N-Succinyl-LL-2,6-diaminoheptanedioate => LL-2,6-Diaminoheptanedioate. N-Succinyl-LL-2,6-diaminoheptanedioate + H2O <=> Succinate + LL-2,6-Diaminoheptanedioate (R02734, EC 3.5.1.18). Catalysed by succinyl-diaminopimelate desuccinylase: dapE (CBU_0666).
(8) LL-2,6-Diaminoheptanedioate <=> meso-2,6-Diaminoheptanedioate (R02735, EC 5.1.1.7). Catalysed by diaminopimelate epimerase: dapF (CBU_1970).
(9) meso-2,6-Diaminoheptanedioate => L-Lysine. Reaction R00451. No gene is listed for this step.

## Further reactions
- meso-2,6-Diaminoheptanedioate => UDP-N-acetylmuramoyl-L-alanyl-gamma-D-glutamyl-meso-2,6-diaminopimelate. ATP + UDP-N-acetylmuramoyl-L-alanyl-D-glutamate + meso-2,6-Diaminoheptanedioate <=> ADP + Orthophosphate + UDP-N-acetylmuramoyl-L-alanyl-gamma-D-glutamyl-meso-2,6-diaminopimelate (R02788, EC 6.3.2.13). Catalysed by UDP-N-acetylmuramoyl-L-alanyl-D-glutamate--2,6-diaminopimelate ligase: murE (CBU_0123).
- UDP-N-acetylmuramoyl-L-alanyl-gamma-D-glutamyl-meso-2,6-diaminopimelate => UDP-N-acetylmuramoyl-L-alanyl-D-glutamyl-6-carboxy-L-lysyl-D-alanyl-D-alanine. ATP + UDP-N-acetylmuramoyl-L-alanyl-gamma-D-glutamyl-meso-2,6-diaminopimelate + D-Alanyl-D-alanine <=> ADP + Orthophosphate + UDP-N-acetylmuramoyl-L-alanyl-D-glutamyl-6-carboxy-L-lysyl-D-alanyl-D-alanine (R04617, EC 6.3.2.10). Catalysed by UDP-N-acetylmuramoyl-tripeptide--D-alanyl-D-alanine ligase: murF (CBU_0124).

The pathway described above: Lysine biosynthesis - Coxiella burnetii RSA 493
KEGG pathway cbu00300
Class: Metabolism > Amino acid metabolism
